One subsystem of YL31 (AGStecher/OMM12-Resource), a genome-scale metabolic model of Flavonifractor plautii: 25 reactions and 10 genes.

- 2 Acetyl-CoA ⇌ CoA + Acetoacetyl-CoA in the cytosol. Acetyl-CoA:acetyl-CoA C-acetyltransferase (EC 2.3.1.16, 2.3.1.9), encoded by QQR04640_1 or QQR05084_1 or QQR07186_1 or QQR07521_1 or QQR07540_1 or QQR07581_1.
- NAD + (S)-3-Hydroxybutyryl-CoA ⇌ H+ + NADH + Acetoacetyl-CoA in the cytosol. (S)-3-Hydroxybutanoyl-CoA:NAD+ oxidoreductase (EC 1.1.1.35), encoded by QQR04802_1.
- NAD + CoA + Butanal ⇌ H+ + NADH + Butyryl-CoA in the cytosol. butanal:NAD+ oxidoreductase (CoA-acylating) (EC 1.2.1.10), encoded by QQR04705_1 or QQR05618_1.
- Acetyl-CoA + Butyryl-CoA ⇌ CoA + 3-Oxohexanoyl-CoA in the cytosol. butanoyl-CoA:acetyl-CoA C-butanoyltransferase (EC 2.3.1.9, 2.3.1.16), encoded by QQR04640_1 or QQR07186_1 or QQR07521_1 or QQR07581_1.
- NAD + (S)-Hydroxyhexanoyl-CoA ⇌ H+ + NADH + 3-Oxohexanoyl-CoA in the cytosol. (S)-Hydroxyhexanoyl-CoA:NAD+ oxidoreductase (EC 1.1.1.35), encoded by QQR04802_1.
- (S)-3-Hydroxybutyryl-CoA ⇌ H2O + Crotonyl-CoA in the cytosol. (S)-3-Hydroxybutanoyl-CoA hydro-lyase (EC 4.2.1.150), encoded by QQR04801_1.
- (R)-3-Hydroxybutanoyl-CoA ⇌ H2O + Crotonyl-CoA in the cytosol. (3R)-3-Hydroxybutanoyl-CoA hydro-lyase (EC 4.2.1.150), encoded by QQR04801_1.
- H2O + H+ + Crotonyl-CoA ⇌ 3-Hydroxybutanoyl-CoA in the cytosol. rxn03874 (EC 4.2.1.150), encoded by QQR04801_1.
- NAD + (S)-3-Hydroxyhexadecanoyl-CoA ⇌ H+ + NADH + 3-Oxopalmitoyl-CoA in the cytosol. (S)-3-Hydroxyhexadecanoyl-CoA:NAD+ oxidoreductase (EC 1.1.1.35), encoded by QQR04802_1.
- NAD + (S)-3-Hydroxydodecanoyl-CoA ⇌ H+ + NADH + 3-Oxododecanoyl-CoA in the cytosol. (S)-3-Hydroxydodecanoyl-CoA:NAD+ oxidoreductase (EC 1.1.1.35), encoded by QQR04802_1.
- NAD + (S)-Hydroxydecanoyl-CoA ⇌ H+ + NADH + 3-Oxodecanoyl-CoA in the cytosol. (S)-Hydroxydecanoyl-CoA:NAD+ oxidoreductase (EC 1.1.1.35), encoded by QQR04802_1.
- NAD + (S)-Hydroxyoctanoyl-CoA ⇌ H+ + NADH + 3-Oxooctanoyl-CoA in the cytosol. (S)-Hydroxyoctanoyl-CoA:NAD+ oxidoreductase (EC 1.1.1.35), encoded by QQR04802_1.
- NAD + 3alpha,7alpha,24-Trihydroxy-5beta-cholestanoyl-CoA ⇌ H+ + NADH + 3alpha,7alpha-Dihydroxy-5beta-24-oxocholestanoyl-CoA in the cytosol. 3alpha,7alpha,24-trihydroxy-5beta-cholestanoyl-CoA:NAD+ oxidoreductase (EC 1.1.1.35), encoded by QQR04802_1.
- NAD + 3alpha,7alpha,12alpha,24-Tetrahydroxy-5beta-cholestanoyl-CoA ⇌ H+ + NADH + 3alpha,7alpha,12alpha-Trihydroxy-5beta-24-oxocholestanoyl-CoA in the cytosol. 3alpha,7alpha,12alpha,24-tetrahydroxy-5beta-cholestanoyl-CoA:NAD+ oxidoreductase (EC 1.1.1.35), encoded by QQR04802_1.
- NAD + (24R,25R)-3alpha,7alpha,12alpha,24-Tetrahydroxy-5beta-cholestan-26- oyl-CoA ⇌ H+ + NADH + 3alpha,7alpha,12alpha-Trihydroxy-5beta-24-oxocholestanoyl-CoA in the cytosol. 3alpha,7alpha,12alpha,24-tetrahydroxy-5beta-cholestanoyl-CoA:NAD+ oxidoreductase (EC 1.1.1.35), encoded by QQR04802_1.
- NAD + (Hydroxymethylphenyl)succinyl-CoA ⇌ H+ + NADH + Benzoylsuccinyl-CoA in the cytosol. (3S)-3-Hydroxyacyl-CoA:NAD+ oxidoreductase (EC 1.1.1.35), encoded by QQR04802_1.
- H+ + NADH + 3-Oxoadipyl-CoA → NAD + (3S)-3-Hydroxyadipyl-CoA in the cytosol. (S)-3-hydroxyacyl-CoA:NAD+ oxidoreductase (EC 1.1.1.35), encoded by QQR04802_1.
- NAD + (S)-3-Hydroxyacyl-CoA ⇌ H+ + NADH + 3-Oxoacyl-CoA in the cytosol. (3S)-3-Hydroxyacyl-CoA:NAD+ oxidoreductase (EC 1.1.1.35), encoded by QQR04802_1.
- H+ + NADH + 3-Oxotetradecanoyl-CoA → NAD + (S)-3-Hydroxytetradecanoyl-CoA in the cytosol. (S)-3-Hydroxytetradecanoyl-CoA:NAD+ oxidoreductase (EC 1.1.1.35), encoded by QQR04802_1.
- NAD + 3-Hydroxy-OPC8-CoA ⇌ H+ + NADH + 3-Oxo-OPC8-CoA in the cytosol. rxn07680 (EC 1.1.1.35), encoded by QQR04802_1.
- NAD + 3-Hydroxy-OPC6-CoA ⇌ H+ + NADH + 3-Oxo-OPC6-CoA in the cytosol. rxn07684 (EC 1.1.1.35), encoded by QQR04802_1.
- NAD + 3-Hydroxy-OPC4-CoA ⇌ H+ + NADH + 3-Oxo-OPC4-CoA in the cytosol. rxn07688 (EC 1.1.1.35), encoded by QQR04802_1.
- NAD + 3-Hydroxy-5-methylhex-4-enoyl-CoA ⇌ H+ + NADH + 5-Methyl-3-oxo-4-hexenoyl-CoA in the cytosol. 3-hydroxy-5-methylhex-4-enoyl-CoA:NAD+ oxidoreductase (EC 1.1.1.35), encoded by QQR04802_1.
- NAD + (S)-3-Hydroxyoctadecanoyl-CoA → H+ + NADH + 3-Oxostearoyl-CoA in the cytosol. 3-hydroxyacyl-CoA dehydrogenase (3-oxooctadecanoyl-CoA) (EC 1.1.1.35), encoded by QQR04802_1.
- NAD + (2R)-3-hydroxy-2-methylpropanoate ⇌ H+ + NADH + (2S)-2-methyl-3-oxopropanoate in the cytosol. 3-Hydroxy-2-methylpropanoate:NAD+ oxidoreductase (EC 1.1.1.35), encoded by QQR04802_1.

Subsystem: pyruvate fermentation to butanol II (engineered)